A KEGG organism pathway
Organism: Triticum aestivum (bread wheat) (Eukaryotes > Plants > Monocots > Grass family) (part 2 of 18)
Derived from the reference map by orthology, which does not show that the pathway is active here.

[Reaction sequence 4 (genes listed for only part of it)]
Step 3: (9Z,15Z)-(13S)-12,13-Epoxyoctadeca-9,11,15-trienoic acid <=> (9S,13S,15Z)-12-Oxophyto-10,15-dienoate (R03402, EC 5.3.99.6). Catalysed by allene oxide cyclase: 123128593, 123138464, 123145716.
Step 4: (9S,13S,15Z)-12-Oxophyto-10,15-dienoate <=> (9S,13S,15Z)-12-Oxo-10,11-dihydrophyto-15-enoate. (9S,13S,15Z)-12-Oxo-10,11-dihydrophyto-15-enoate + NADP+ <=> (9S,13S,15Z)-12-Oxophyto-10,15-dienoate + NADPH + H+ (R03401, EC 1.3.1.42). Catalysed by 12-oxophytodienoic acid reductase: 101290675, 123041432, 123043182, 123045556, 123049417, 123053397, 123066736, 123075622, 123084089, 123089582, 123094350, 123094351, 123094353, 123100616, 123103353, 123103362, 123106009, 123115200, 123131030, 123138374, 123140085, 123145623, 123148574, 123149684, 123153478, 123159429, 123159727, 123161155, 123162145, 123162278, 123162279, 123162285, 123162296, 123162300, 123163921, 123167237, 123167950, 123168985, 123169715, 123185388, 123185398, 123185409, 123186999, 123189305.
Step 5: (9S,13S,15Z)-12-Oxo-10,11-dihydrophyto-15-enoate <=> OPC8-CoA. ATP + (9S,13S,15Z)-12-Oxo-10,11-dihydrophyto-15-enoate + CoA <=> AMP + Diphosphate + OPC8-CoA (R07887, EC 6.2.1.-). Catalysed by OPC-8:0 CoA ligase 1: 123093611, 123098882, 123105815.
Step 6: OPC8-CoA <=> trans-2-Enoyl-OPC8-CoA. OPC8-CoA + FAD <=> trans-2-Enoyl-OPC8-CoA + FADH2 (R07888, EC 1.3.3.6). Catalysed by acyl-CoA oxidase: 123039599, 123088641, 123113809, 123147817, 123148870, 123150507, 123154854, 123156447, 123158932, 123160336, 123164143, 123164276, 123168675, 123170445, 123180627.
Step 7: trans-2-Enoyl-OPC8-CoA => 3-Oxo-OPC8-CoA. 3-Hydroxy-OPC8-CoA <=> trans-2-Enoyl-OPC8-CoA + H2O (R07889, EC 4.2.1.17). Catalysed by enoyl-CoA hydratase/3-hydroxyacyl-CoA dehydrogenase: 123053285, 123060164, 123060238, 123068651, 123068742, 123077174, 123077243, 123113610, 123129514, 123132309, 123136357, 123143868, 123180564, 123181767, 123191683. Alternatively: 3-Hydroxy-OPC8-CoA + NAD+ <=> 3-Oxo-OPC8-CoA + NADH + H+ (R07890, EC 1.1.1.211, 1.1.1.35). Catalysed by enoyl-CoA hydratase/3-hydroxyacyl-CoA dehydrogenase: 123053285, 123060164, 123060238, 123068651, 123068742, 123077174, 123077243, 123113610, 123129514, 123132309, 123136357, 123143868, 123180564, 123181767, 123191683.
Step 8: 3-Oxo-OPC8-CoA <=> OPC6-CoA. OPC6-CoA + Acetyl-CoA <=> CoA + 3-Oxo-OPC8-CoA (R07891, EC 2.3.1.16). Catalysed by acetyl-CoA acyltransferase 1: 100682405, 123044742, 123119649, 123128998, 123139876, 123180962.
Step 9: OPC6-CoA <=> trans-2-Enoyl-OPC6-CoA. OPC6-CoA + FAD <=> trans-2-Enoyl-OPC6-CoA + FADH2 (R07892, EC 1.3.3.6). Catalysed by acyl-CoA oxidase: 123039599, 123088641, 123113809, 123147817, 123148870, 123150507, 123154854, 123156447, 123158932, 123160336, 123164143, 123164276, 123168675, 123170445, 123180627.
Step 10: trans-2-Enoyl-OPC6-CoA => 3-Oxo-OPC6-CoA. 3-Hydroxy-OPC6-CoA <=> trans-2-Enoyl-OPC6-CoA + H2O (R07893, EC 4.2.1.17). Catalysed by enoyl-CoA hydratase/3-hydroxyacyl-CoA dehydrogenase: 123053285, 123060164, 123060238, 123068651, 123068742, 123077174, 123077243, 123113610, 123129514, 123132309, 123136357, 123143868, 123180564, 123181767, 123191683. Alternatively: 3-Hydroxy-OPC6-CoA + NAD+ <=> 3-Oxo-OPC6-CoA + NADH + H+ (R07894, EC 1.1.1.211, 1.1.1.35). Catalysed by enoyl-CoA hydratase/3-hydroxyacyl-CoA dehydrogenase: 123053285, 123060164, 123060238, 123068651, 123068742, 123077174, 123077243, 123113610, 123129514, 123132309, 123136357, 123143868, 123180564, 123181767, 123191683.
Step 11: 3-Oxo-OPC6-CoA <=> OPC4-CoA. OPC4-CoA + Acetyl-CoA <=> CoA + 3-Oxo-OPC6-CoA (R07895, EC 2.3.1.16). Catalysed by acetyl-CoA acyltransferase 1: 100682405, 123044742, 123119649, 123128998, 123139876, 123180962.
Step 12: OPC4-CoA <=> trans-2-Enoyl-OPC4-CoA. OPC4-CoA + FAD <=> trans-2-Enoyl-OPC4-CoA + FADH2 (R07896, EC 1.3.3.6). Catalysed by acyl-CoA oxidase: 123039599, 123088641, 123113809, 123147817, 123148870, 123150507, 123154854, 123156447, 123158932, 123160336, 123164143, 123164276, 123168675, 123170445, 123180627.
Step 13: trans-2-Enoyl-OPC4-CoA => 3-Oxo-OPC4-CoA. 3-Hydroxy-OPC4-CoA <=> trans-2-Enoyl-OPC4-CoA + H2O (R07897, EC 4.2.1.17). Catalysed by enoyl-CoA hydratase/3-hydroxyacyl-CoA dehydrogenase: 123053285, 123060164, 123060238, 123068651, 123068742, 123077174, 123077243, 123113610, 123129514, 123132309, 123136357, 123143868, 123180564, 123181767, 123191683. Alternatively: 3-Hydroxy-OPC4-CoA + NAD+ <=> 3-Oxo-OPC4-CoA + NADH + H+ (R07898, EC 1.1.1.211, 1.1.1.35). Catalysed by enoyl-CoA hydratase/3-hydroxyacyl-CoA dehydrogenase: 123053285, 123060164, 123060238, 123068651, 123068742, 123077174, 123077243, 123113610, 123129514, 123132309, 123136357, 123143868, 123180564, 123181767, 123191683.
Step 14: 3-Oxo-OPC4-CoA <=> (+)-7-Isojasmonic acid CoA. (+)-7-Isojasmonic acid CoA + Acetyl-CoA <=> CoA + 3-Oxo-OPC4-CoA (R07899, EC 2.3.1.16). Catalysed by acetyl-CoA acyltransferase 1: 100682405, 123044742, 123119649, 123128998, 123139876, 123180962.
Step 15: (+)-7-Isojasmonic acid CoA <=> (+)-7-Isojasmonic acid. Reaction R07902. No gene is listed for this step.

[Reaction sequence 5]
Step 1: L-Phenylalanine <=> trans-Cinnamate. L-Phenylalanine <=> trans-Cinnamate + Ammonia (R00697, EC 4.3.1.24, 4.3.1.25). Catalysed by phenylalanine ammonia-lyase: 123044473, 123044475, 123046102, 123046106, 123046108, 123052332, 123052335, 123052459, 123053982, 123053983, 123053984, 123053985, 123053986, 123088069, 123105200, 123105206, 123105215, 123105222, 123105228, 123113082, 123113856, 123113857, 123127714, 123127715, 123137535, 123137536, 123141544, 123144879, 123180005, 123180007, 123180011, 123180545, 123187330, 123187336, 123187343, 123188184, 123188342, 123189877, 123189878, 123189879, 123189880; phenylalanine/tyrosine ammonia-lyase: 123057580, 123064291, 123064383, 123073645, 123073646, 123099255, 123100813, 123137534, 123144878, 542819.
Step 2: trans-Cinnamate <=> 4-Coumarate. trans-Cinnamate + [Reduced NADPH---hemoprotein reductase] + Oxygen <=> 4-Coumarate + [Oxidized NADPH---hemoprotein reductase] + H2O (R02253, EC 1.14.14.91). Catalysed by trans-cinnamate 4-monooxygenase: 123040936, 123048956, 123053304, 123060617, 123062435, 123069147, 123071222, 123077675, 123079573, 123089637, 123099110, 123108467, 123148431, 123159216, 123166406, 123191571.
Step 3: New starting compound: L-Tyrosine <=> 4-Coumarate. L-Tyrosine <=> 4-Coumarate + Ammonia (R00737, EC 4.3.1.25). Catalysed by phenylalanine/tyrosine ammonia-lyase: 123057580, 123064291, 123064383, 123073645, 123073646, 123099255, 123100813, 123137534, 123144878, 542819.
Step 4: 4-Coumarate <=> p-Coumaroyl-CoA. ATP + 4-Coumarate + CoA <=> AMP + Diphosphate + p-Coumaroyl-CoA (R01616, EC 6.2.1.12). Catalysed by 4-coumarate--CoA ligase: 123044016, 123045214, 123050793, 123051893, 123053047, 123062827, 123062828, 123063356, 123071672, 123072335, 123080020, 123080021, 123082271, 123084909, 123086869, 123086870, 123091109, 123091112, 123091620, 123093174, 123094476, 123096111, 123098443, 123099571, 123099572, 123117904, 123126311, 123128073, 123132517, 123136589, 123137862, 123144103, 123145165, 123149370, 123169286, 123181502, 123187773, 123188959.
Step 5: p-Coumaroyl-CoA <=> 4-Hydroxycinnamyl aldehyde. 4-Hydroxycinnamyl aldehyde + CoA + NADP+ <=> p-Coumaroyl-CoA + NADPH + H+ (R01615, EC 1.2.1.44). Catalysed by cinnamoyl-CoA reductase: 100127082, 123087591, 123101614, 123102338, 123103319, 123106597, 123112098, 123113481, 123114335, 123114336, 123115732, 123115733, 123117055, 123119527, 123119528, 123120738, 123123830, 123123832, 123128924, 123129792, 123131297, 123131300, 123131303, 123132474, 123134969, 123134972, 123134973, 123134975, 123134986, 123134987, 123136544, 123142124, 123142127, 123142130, 123142143, 123142749, 123144051, 123150180, 123158330, 123158355, 123167495, 123167496, 542866, 543055.
Step 6: 4-Hydroxycinnamyl aldehyde <=> 4-Coumaryl alcohol. 4-Hydroxycinnamyl aldehyde + NADPH + H+ <=> 4-Coumaryl alcohol + NADP+ (R07437, EC 1.1.1.195). Catalysed by cinnamyl-alcohol dehydrogenase: 100682433, 123040343, 123040366, 123046464, 123048494, 123049850, 123051261, 123059112, 123063241, 123067806, 123072149, 123075349, 123080430, 123103702, 123103751, 123107030, 123111911, 123111914, 123111968, 123121468, 123121469, 123121536, 123127221, 123128840, 123131242, 123136821, 123139303, 123139305, 123139308, 123145988, 123145989, 123145991, 123147928, 123148226, 123151873, 123156059, 123161192, 123165440, 123167340, 123168838, 123184509, 123187220, 123187221, 123190200.
Step 7: From the product of step 4: p-Coumaroyl-CoA <=> 4-Coumaroylshikimate. p-Coumaroyl-CoA + Shikimate <=> CoA + 4-Coumaroylshikimate (R02416, EC 2.3.1.133). Catalysed by shikimate O-hydroxycinnamoyltransferase: 123057293, 123059507, 123065771, 123066308, 123066311, 123066668, 123067808, 123068028, 123072173, 123074848, 123075816, 123083543, 123084513, 123103848, 123112079, 123114610, 123115594, 123116222, 123117303, 123121612, 123124850, 123125829, 123131661, 123133195, 123134357, 123135448, 123138606, 123139504, 123143045, 123149687, 123150378, 123154409, 123159288, 123162355, 123162658, 123163658, 123165169, 123166947, 123168796, 123169430, 123171410, 123172699, 123172704, 123172705, 123173858, 123176892, 123177311, 123191359.
Step 8: 4-Coumaroylshikimate <=> 5-O-Caffeoylshikimic acid. 4-Coumaroylshikimate + [Reduced NADPH---hemoprotein reductase] + Oxygen <=> 5-O-Caffeoylshikimic acid + [Oxidized NADPH---hemoprotein reductase] + H2O (R06582, EC 1.14.14.96). Catalysed by 5-O-(4-coumaroyl)-D-quinate 3'-monooxygenase: 123060768, 123062331, 123071098, 123079468, 123100799, 123108593, 123137844, 123182452.
Step 9: 5-O-Caffeoylshikimic acid <=> Caffeoyl-CoA. 5-O-Caffeoylshikimic acid + CoA <=> Caffeoyl-CoA + Shikimate (R07433, EC 2.3.1.133). Catalysed by shikimate O-hydroxycinnamoyltransferase: 123057293, 123059507, 123065771, 123066308, 123066311, 123066668, 123067808, 123068028, 123072173, 123074848, 123075816, 123083543, 123084513, 123103848, 123112079, 123114610, 123115594, 123116222, 123117303, 123121612, 123124850, 123125829, 123131661, 123133195, 123134357, 123135448, 123138606, 123139504, 123143045, 123149687, 123150378, 123154409, 123159288, 123162355, 123162658, 123163658, 123165169, 123166947, 123168796, 123169430, 123171410, 123172699, 123172704, 123172705, 123173858, 123176892, 123177311, 123191359.
Step 10: Caffeoyl-CoA <=> Feruloyl-CoA. S-Adenosyl-L-methionine + Caffeoyl-CoA <=> S-Adenosyl-L-homocysteine + Feruloyl-CoA (R01942, EC 2.1.1.104). Catalysed by caffeoyl-CoA O-methyltransferase: 123107218, 123124986, 123150226, 123159425, 123165759.
Step 11: Feruloyl-CoA <=> Coniferyl aldehyde. Coniferyl aldehyde + CoA + NADP+ <=> Feruloyl-CoA + NADPH + H+ (R02193, EC 1.2.1.44). Catalysed by cinnamoyl-CoA reductase: 100127082, 123087591, 123101614, 123102338, 123103319, 123106597, 123112098, 123113481, 123114335, 123114336, 123115732, 123115733, 123117055, 123119527, 123119528, 123120738, 123123830, 123123832, 123128924, 123129792, 123131297, 123131300, 123131303, 123132474, 123134969, 123134972, 123134973, 123134975, 123134986, 123134987, 123136544, 123142124, 123142127, 123142130, 123142143, 123142749, 123144051, 123150180, 123158330, 123158355, 123167495, 123167496, 542866, 543055.
Step 12: Coniferyl aldehyde <=> Coniferyl alcohol. Coniferyl alcohol + NADP+ <=> Coniferyl aldehyde + NADPH + H+ (R02593, EC 1.1.1.195). Catalysed by cinnamyl-alcohol dehydrogenase: 100682433, 123040343, 123040366, 123046464, 123048494, 123049850, 123051261, 123059112, 123063241, 123067806, 123072149, 123075349, 123080430, 123103702, 123103751, 123107030, 123111911, 123111914, 123111968, 123121468, 123121469, 123121536, 123127221, 123128840, 123131242, 123136821, 123139303, 123139305, 123139308, 123145988, 123145989, 123145991, 123147928, 123148226, 123151873, 123156059, 123161192, 123165440, 123167340, 123168838, 123184509, 123187220, 123187221, 123190200.
Step 13: From the product of step 11: Coniferyl aldehyde <=> 5-Hydroxyconiferaldehyde. Coniferyl aldehyde + NADPH + H+ + Oxygen <=> 5-Hydroxyconiferaldehyde + NADP+ + H2O (R06572, EC 1.14.13.-). Catalysed by ferulate-5-hydroxylase: 123041719, 123042291, 123047646, 123048551, 123050225, 123054048, 123064615, 123064858, 123065175, 123067211, 123073850, 123074016, 123084354, 123097237, 123124928, 123151944, 123161050, 123162481, 123164162, 123171565, 123181296, 123184208, 123185782, 123186248.
Step 14: 5-Hydroxyconiferaldehyde <=> Sinapoyl aldehyde. 5-Hydroxyconiferaldehyde + S-Adenosyl-L-methionine <=> Sinapoyl aldehyde + S-Adenosyl-L-homocysteine (R06576, EC 2.1.1.68). Catalysed by caffeic acid 3-O-methyltransferase / acetylserotonin O-methyltransferase / flavone 3'-O-methyltransferase: 123147740, 123177153, 123178260.
Step 15: Sinapoyl aldehyde <=> Sinapyl alcohol. Sinapyl alcohol + NADP+ <=> Sinapoyl aldehyde + NADPH + H+ (R03918, EC 1.1.1.195). Catalysed by cinnamyl-alcohol dehydrogenase: 100682433, 123040343, 123040366, 123046464, 123048494, 123049850, 123051261, 123059112, 123063241, 123067806, 123072149, 123075349, 123080430, 123103702, 123103751, 123107030, 123111911, 123111914, 123111968, 123121468, 123121469, 123121536, 123127221, 123128840, 123131242, 123136821, 123139303, 123139305, 123139308, 123145988, 123145989, 123145991, 123147928, 123148226, 123151873, 123156059, 123161192, 123165440, 123167340, 123168838, 123184509, 123187220, 123187221, 123190200.

[Reaction sequence 6]
Step 1: CO2 + D-Ribulose 1,5-bisphosphate <=> 3-Phospho-D-glycerate. D-Ribulose 1,5-bisphosphate + CO2 + H2O <=> 2 3-Phospho-D-glycerate (R00024, EC 4.1.1.39). Catalysed by ribulose-bisphosphate carboxylase large chain: 100049018, 123055349, 123061424, 123069406, 123119056, 123123053, 123166275, rbcL (803091); ribulose-bisphosphate carboxylase small chain: 123043394, 123043396, 123043397, 123043398, 123043399, 123043400, 123043401, 123051262, 123051263, 123051264, 123051265, 123051266, 123051267, 123103336, 123103338, 123111524, 123111526, 123120777, 123120782, 123187222, 123187223, 123187224, 123187225, 123187226, 123187227, 123187228.
Step 2: 3-Phospho-D-glycerate <=> 3-Phospho-D-glyceroyl phosphate. ATP + 3-Phospho-D-glycerate <=> ADP + 3-Phospho-D-glyceroyl phosphate (R01512, EC 2.7.2.3). Catalysed by phosphoglycerate kinase: 123044210, 123119176, 123132578, 123138101, 123144162, 123154557, 123160475, 123166750, 123180934, 123182478, 543279, 543496.
Step 3: 3-Phospho-D-glyceroyl phosphate <=> D-Glyceraldehyde 3-phosphate. D-Glyceraldehyde 3-phosphate + Orthophosphate + NAD+ <=> 3-Phospho-D-glyceroyl phosphate + NADH + H+ (R01061, EC 1.2.1.12). Catalysed by glyceraldehyde 3-phosphate dehydrogenase (phosphorylating): 100125727, 100415882, 123052105, 123056704, 123064730, 123073687, 123073903, 123090033, 123091015, 123096629, 123127623, 123132569, 123136648, 123144146, 123149204, 123157430, 123160238, 123163161, 123164327, 123165673, 543418. Alternatively: D-Glyceraldehyde 3-phosphate + Orthophosphate + NADP+ <=> 3-Phospho-D-glyceroyl phosphate + NADPH + H+ (R01063, EC 1.2.1.13). Catalysed by glyceraldehyde-3-phosphate dehydrogenase (NADP+) (phosphorylating): 123045658, 123053529, 123093580, 123098850, 123105786, 123189421.
Step 4: D-Glyceraldehyde 3-phosphate <=> Glycerone phosphate (R01015, EC 5.3.1.1). Catalysed by triosephosphate isomerase (TIM): 123060138, 123062549, 123068613, 123071379, 123104574, 123112845, 123122343, 542987.
Step 5: D-Glyceraldehyde 3-phosphate + Glycerone phosphate <=> D-Fructose 1,6-bisphosphate. D-Fructose 1,6-bisphosphate <=> Glycerone phosphate + D-Glyceraldehyde 3-phosphate (R01068, EC 4.1.2.13). Catalysed by fructose-bisphosphate aldolase, class I: 100415821, 123059824, 123062806, 123062809, 123071650, 123071651, 123076846, 123079984, 123079989, 123079991, 123086572, 123091418, 123102769, 123111000, 123120002, 123148234, 123157039, 123165514, 542930.
Step 6: D-Fructose 1,6-bisphosphate <=> D-Fructose 6-phosphate. D-Fructose 1,6-bisphosphate + H2O <=> D-Fructose 6-phosphate + Orthophosphate (R00762, EC 3.1.3.11). Catalysed by fructose-1,6-bisphosphatase I: 123057722, 123062712, 123071530, 123079870, 123092638, 123097948, 123134859, 123149262, 123160623, 123171571, 123182160, 123182164, FBP (543276).
Step 7: D-Fructose 6-phosphate + D-Glyceraldehyde 3-phosphate <=> D-Erythrose 4-phosphate + D-Xylulose 5-phosphate (R01067, EC 2.2.1.1). Catalysed by transketolase: 123038959, 123051323, 123088174, 123150036, 123165497.
Step 8: D-Erythrose 4-phosphate + Glycerone phosphate <=> Sedoheptulose 1,7-bisphosphate. Sedoheptulose 1,7-bisphosphate <=> Glycerone phosphate + D-Erythrose 4-phosphate (R01829, EC 4.1.2.13). Catalysed by fructose-bisphosphate aldolase, class I: 100415821, 123059824, 123062806, 123062809, 123071650, 123071651, 123076846, 123079984, 123079989, 123079991, 123086572, 123091418, 123102769, 123111000, 123120002, 123148234, 123157039, 123165514, 542930.
Step 9: From the product of step 7: D-Erythrose 4-phosphate + D-Fructose 6-phosphate <=> Sedoheptulose 7-phosphate + D-Glyceraldehyde 3-phosphate. Sedoheptulose 7-phosphate + D-Glyceraldehyde 3-phosphate <=> D-Erythrose 4-phosphate + D-Fructose 6-phosphate (R08575, EC 2.2.1.2). Catalysed by transaldolase: 123063182, 123072083, 123080370, 123147368, 123158545, 123165449.
Step 10: From the product of step 8: Sedoheptulose 1,7-bisphosphate <=> Sedoheptulose 7-phosphate. Sedoheptulose 1,7-bisphosphate + H2O <=> Sedoheptulose 7-phosphate + Orthophosphate (R01845, EC 3.1.3.37). Catalysed by sedoheptulose-bisphosphatase: 123062621, 123071437, 123079778.
Step 11: Sedoheptulose 7-phosphate + D-Glyceraldehyde 3-phosphate <=> D-Ribose 5-phosphate + D-Xylulose 5-phosphate (R01641, EC 2.2.1.1). Catalysed by transketolase: 123038959, 123051323, 123088174, 123150036, 123165497.
Step 12: D-Ribose 5-phosphate <=> D-Ribulose 5-phosphate (R01056, EC 5.3.1.6). Catalysed by ribose 5-phosphate isomerase A: 123045208, 123052694, 123053042, 123105261, 123113519, 123123050, 123135816, 123143347, 123188559, 123188952.
Step 13: From the product of step 11: D-Xylulose 5-phosphate <=> D-Ribulose 5-phosphate. D-Ribulose 5-phosphate <=> D-Xylulose 5-phosphate (R01529, EC 5.1.3.1). Catalysed by ribulose-phosphate 3-epimerase: 123084787, 123093298, 123098569, 123104304, 123112560, 123122059.
Step 14: D-Ribulose 5-phosphate <=> D-Ribulose 1,5-bisphosphate. ATP + D-Ribulose 5-phosphate <=> ADP + D-Ribulose 1,5-bisphosphate (R01523, EC 2.7.1.19). Catalysed by phosphoribulokinase: 123128079, 123137868, 543283.

[Reaction sequence 7]
Step 1: Acetyl-CoA + Oxaloacetate <=> Citrate. Citrate + CoA <=> Acetyl-CoA + H2O + Oxaloacetate (R00351, EC 2.3.3.1). Catalysed by citrate synthase: 123101294, 123105232, 123113497, 123123023, 123132662, 123136754, 123144240.
Step 2: Citrate <=> Isocitrate. Citrate <=> cis-Aconitate + H2O (R01325, EC 4.2.1.3). Catalysed by aconitate hydratase: 100682506, 123061060, 123069648, 123069649, 123093677, 123098925, 123105863, 123139919, 123146225, 123150387, 123169042. Then: Isocitrate <=> cis-Aconitate + H2O (R01900, EC 4.2.1.3). Catalysed by aconitate hydratase: 100682506, 123061060, 123069648, 123069649, 123093677, 123098925, 123105863, 123139919, 123146225, 123150387, 123169042. Alternatively: Citrate <=> Isocitrate (R01324, EC 4.2.1.3). Catalysed by aconitate hydratase: 100682506, 123061060, 123069648, 123069649, 123093677, 123098925, 123105863, 123139919, 123146225, 123150387, 123169042.
Step 3: Isocitrate <=> 2-Oxoglutarate. Isocitrate + NADP+ <=> Oxalosuccinate + NADPH + H+ (R01899, EC 1.1.1.42). Catalysed by isocitrate dehydrogenase: 123045993, 123053862, 123060892, 123061628, 123069513, 123070247, 123078014, 123078694, 123189737. Then: Oxalosuccinate <=> 2-Oxoglutarate + CO2 (R00268, EC 1.1.1.42). Catalysed by isocitrate dehydrogenase: 123045993, 123053862, 123060892, 123061628, 123069513, 123070247, 123078014, 123078694, 123189737. Alternatively: Isocitrate + NADP+ <=> 2-Oxoglutarate + CO2 + NADPH + H+ (R00267, EC 1.1.1.42). Catalysed by isocitrate dehydrogenase: 123045993, 123053862, 123060892, 123061628, 123069513, 123070247, 123078014, 123078694, 123189737. Alternatively: Isocitrate + NAD+ <=> 2-Oxoglutarate + CO2 + NADH + H+ (R00709, EC 1.1.1.41). Catalysed by isocitrate dehydrogenase (NAD+): 123042750, 123045761, 123050649, 123053645, 123127465, 123127591, 123137280, 123137328, 123144538, 123144694, 123186578, 123189536.
Step 4: 2-Oxoglutarate + Enzyme N6-(lipoyl)lysine => [Dihydrolipoyllysine-residue succinyltransferase] S-succinyldihydrolipoyllysine. 2-Oxoglutarate + Thiamin diphosphate <=> 3-Carboxy-1-hydroxypropyl-ThPP + CO2 (R00621, EC 1.2.4.2). Catalysed by 2-oxoglutarate dehydrogenase E1 component: 123043482, 123045313, 123051342, 123053148, 123187295, 123189063. Then: 3-Carboxy-1-hydroxypropyl-ThPP + Enzyme N6-(lipoyl)lysine <=> [Dihydrolipoyllysine-residue succinyltransferase] S-succinyldihydrolipoyllysine + Thiamin diphosphate (R03316, EC 1.2.4.2). Catalysed by 2-oxoglutarate dehydrogenase E1 component: 123043482, 123045313, 123051342, 123053148, 123187295, 123189063. Alternatively: 2-Oxoglutarate + Enzyme N6-(lipoyl)lysine <=> [Dihydrolipoyllysine-residue succinyltransferase] S-succinyldihydrolipoyllysine + CO2 (R01700, EC 1.2.4.2). Catalysed by 2-oxoglutarate dehydrogenase E1 component: 123043482, 123045313, 123051342, 123053148, 123187295, 123189063.
Step 5: [Dihydrolipoyllysine-residue succinyltransferase] S-succinyldihydrolipoyllysine => Succinyl-CoA + Enzyme N6-(dihydrolipoyl)lysine. Succinyl-CoA + Enzyme N6-(dihydrolipoyl)lysine <=> CoA + [Dihydrolipoyllysine-residue succinyltransferase] S-succinyldihydrolipoyllysine (R02570, EC 2.3.1.61). Catalysed by 2-oxoglutarate dehydrogenase E2 component (dihydrolipoamide succinyltransferase): 123043269, 123051135, 123086904, 123091065, 123096080, 123187089.
Step 6: Enzyme N6-(dihydrolipoyl)lysine <=> Enzyme N6-(lipoyl)lysine. Enzyme N6-(dihydrolipoyl)lysine + NAD+ <=> Enzyme N6-(lipoyl)lysine + NADH + H+ (R07618, EC 1.8.1.4). Catalysed by dihydrolipoyl dehydrogenase: 123038214, 123038886, 123108104, 123113336, 123114079, 123180227, 123180580, 123180603, 123189229.
Step 7: Succinyl-CoA <=> Succinate. GTP + Succinate + CoA <=> GDP + Orthophosphate + Succinyl-CoA (R00432, EC 6.2.1.4). Catalysed by succinyl-CoA synthetase alpha subunit: 123044441, 123052304, 123188104; succinyl-CoA synthetase beta subunit: 123127746, 123137501, 123144854. Alternatively: ITP + Succinate + CoA <=> IDP + Orthophosphate + Succinyl-CoA (R00727, EC 6.2.1.4). Catalysed by succinyl-CoA synthetase alpha subunit: 123044441, 123052304, 123188104; succinyl-CoA synthetase beta subunit: 123127746, 123137501, 123144854.
Step 8: Succinate <=> Fumarate. Quinone + Succinate <=> Hydroquinone + Fumarate (R02164, EC 1.3.5.1). Catalysed by succinate dehydrogenase (ubiquinone) flavoprotein subunit: 123044980, 123052891, 123105214, 123113485, 123123009, 123188780; succinate dehydrogenase (ubiquinone) iron-sulfur subunit: 123106994, 123124739, 123147503, 123156079, 123164266; succinate dehydrogenase (ubiquinone) cytochrome b560 subunit: 123044662, 123050789, 123186692, 123188416, 542916; succinate dehydrogenase (ubiquinone) subunit 4: 123053800, 123063298, 123072275, 123080506, 123130094, 123181807.
Step 9: Fumarate <=> (S)-Malate. (S)-Malate <=> Fumarate + H2O (R01082, EC 4.2.1.2). Catalysed by fumarate hydratase, class II: 123085815, 123092189, 123097526.
Step 10: (S)-Malate <=> Oxaloacetate. (S)-Malate + NAD+ <=> Oxaloacetate + NADH + H+ (R00342, EC 1.1.1.37). Catalysed by malate dehydrogenase: 123121388, 123181082, 543356; malate dehydrogenase: 123061608, 123063924, 123069208, 123070231, 123078683, 123101999, 123105182, 123110116, 123113465, 123119122, 123141350, 123147663, 123148291, 123157230, 123169447, 123182718, 123183216, 543109.

[Reaction sequence 8]
Step 1: Phytyl diphosphate + Homogentisate <=> 2-Methyl-6-phytylquinol. Phytyl diphosphate + Homogentisate <=> 2-Methyl-6-phytylquinol + Diphosphate + CO2 (R07500, EC 2.5.1.115). Catalysed by homogentisate phytyltransferase / homogentisate geranylgeranyltransferase: 123149361, 123165791, 123166512, 543094, 780685.
Step 2: 2-Methyl-6-phytylquinol <=> 2,3-Dimethyl-5-phytylquinol. 2-Methyl-6-phytylquinol + S-Adenosyl-L-methionine <=> 2,3-Dimethyl-5-phytylquinol + S-Adenosyl-L-homocysteine (R07501, EC 2.1.1.295). Catalysed by MPBQ/MSBQ methyltransferase: 100415847, 123087377, 123090555, 123095599, 123102141, 123119319, 123127840, 123137605, 123144936.
Step 3: 2,3-Dimethyl-5-phytylquinol <=> gamma-Tocopherol (R07502, EC 5.5.1.24). Catalysed by tocopherol cyclase: 123052679, 123128989, 123181719.
Step 4: gamma-Tocopherol <=> alpha-Tocopherol. S-Adenosyl-L-methionine + gamma-Tocopherol <=> S-Adenosyl-L-homocysteine + alpha-Tocopherol (R07236, EC 2.1.1.95). Catalysed by tocopherol O-methyltransferase: 123128104, 123137891, 780621.
Step 5: From the product of step 1: 2-Methyl-6-phytylquinol <=> delta-Tocopherol (R07503, EC 5.5.1.24). Catalysed by tocopherol cyclase: 123052679, 123128989, 123181719.
Step 6: delta-Tocopherol <=> beta-Tocopherol. delta-Tocopherol + S-Adenosyl-L-methionine <=> beta-Tocopherol + S-Adenosyl-L-homocysteine (R07504, EC 2.1.1.95). Catalysed by tocopherol O-methyltransferase: 123128104, 123137891, 780621.
Step 7: From the substrate of step 1: Geranylgeranyl diphosphate + Homogentisate <=> 6-Geranylgeranyl-2-methylbenzene-1,4-diol. Geranylgeranyl diphosphate + Homogentisate <=> Diphosphate + 6-Geranylgeranyl-2-methylbenzene-1,4-diol + CO2 (R10708, EC 2.5.1.116). Catalysed by homogentisate phytyltransferase / homogentisate geranylgeranyltransferase: 123149361, 123165791, 123166512, 543094, 780685.
Step 8: 6-Geranylgeranyl-2-methylbenzene-1,4-diol <=> 6-Geranylgeranyl-2,3-dimethylbenzene-1,4-diol. S-Adenosyl-L-methionine + 6-Geranylgeranyl-2-methylbenzene-1,4-diol <=> S-Adenosyl-L-homocysteine + 6-Geranylgeranyl-2,3-dimethylbenzene-1,4-diol (R10710, EC 2.1.1.295). Catalysed by MPBQ/MSBQ methyltransferase: 100415847, 123087377, 123090555, 123095599, 123102141, 123119319, 123127840, 123137605, 123144936.
Step 9: 6-Geranylgeranyl-2,3-dimethylbenzene-1,4-diol <=> gamma-Tocotrienol. gamma-Tocotrienol <=> 6-Geranylgeranyl-2,3-dimethylbenzene-1,4-diol (R10624, EC 5.5.1.24). Catalysed by tocopherol cyclase: 123052679, 123128989, 123181719.
Step 10: gamma-Tocotrienol <=> alpha-Tocotrienol. S-Adenosyl-L-methionine + gamma-Tocotrienol <=> S-Adenosyl-L-homocysteine + alpha-Tocotrienol (R10491, EC 2.1.1.95). Catalysed by tocopherol O-methyltransferase: 123128104, 123137891, 780621.
Step 11: From the product of step 7: 6-Geranylgeranyl-2-methylbenzene-1,4-diol <=> delta-Tocotrienol. delta-Tocotrienol <=> 6-Geranylgeranyl-2-methylbenzene-1,4-diol (R10623, EC 5.5.1.24). Catalysed by tocopherol cyclase: 123052679, 123128989, 123181719.
Step 12: delta-Tocotrienol <=> beta-Tocotrienol. S-Adenosyl-L-methionine + delta-Tocotrienol <=> S-Adenosyl-L-homocysteine + beta-Tocotrienol (R10492, EC 2.1.1.95). Catalysed by tocopherol O-methyltransferase: 123128104, 123137891, 780621.

[Reaction sequence 9]
Step 1: beta-D-Glucose 6-phosphate <=> D-Glucono-1,5-lactone 6-phosphate. beta-D-Glucose 6-phosphate + NADP+ <=> D-Glucono-1,5-lactone 6-phosphate + NADPH + H+ (R02736, EC 1.1.1.363, 1.1.1.49). Catalysed by glucose-6-phosphate 1-dehydrogenase: 123043402, 123045808, 123051272, 123053692, 123085711, 123092298, 123097637, 123127609, 123132469, 123136536, 123137379, 123144047, 123144722, 123172285, 123187235, 542778. Alternatively: beta-D-Glucose 6-phosphate + NAD+ <=> D-Glucono-1,5-lactone 6-phosphate + NADH + H+ (R10907, EC 1.1.1.363). Catalysed by glucose-6-phosphate 1-dehydrogenase: 123043402, 123045808, 123051272, 123053692, 123085711, 123092298, 123097637, 123127609, 123132469, 123136536, 123137379, 123144047, 123144722, 123172285, 123187235, 542778.
Step 2: D-Glucono-1,5-lactone 6-phosphate <=> 6-Phospho-D-gluconate. D-Glucono-1,5-lactone 6-phosphate + H2O <=> 6-Phospho-D-gluconate (R02035, EC 3.1.1.31). Catalysed by 6-phosphogluconolactonase: 123044269, 123052150, 123055711, 123112790, 123122268, 123152381, 123167778, 123188007.
Step 3: 6-Phospho-D-gluconate <=> D-Ribulose 5-phosphate. 6-Phospho-D-gluconate + NADP+ <=> D-Ribulose 5-phosphate + CO2 + NADPH + H+ (R01528, EC 1.1.1.44). Catalysed by 6-phosphogluconate dehydrogenase: 123064785, 123072619, 123080729, 123084428, 123088402, 123151599, 123170226, 123182795. Alternatively: 6-Phospho-D-gluconate + NAD+ <=> D-Ribulose 5-phosphate + CO2 + NADH + H+ (R10221, EC 1.1.1.343). Catalysed by 6-phosphogluconate dehydrogenase: 123064785, 123072619, 123080729, 123084428, 123088402, 123151599, 123170226, 123182795.
Step 4: D-Ribulose 5-phosphate <=> D-Xylulose 5-phosphate. Reaction R01529 (123084787, 123093298, 123098569, 123104304, 123112560, 123122059), as in step 13 of reaction sequence 6.
Step 5: From the product of step 3: D-Ribulose 5-phosphate <=> D-Ribose 5-phosphate. Reaction R01056 (123045208, 123052694, 123053042, 123105261, 123113519, 123123050, 123135816, 123143347, 123188559, 123188952), as in step 12 of reaction sequence 6.
Step 6: D-Ribose 5-phosphate + D-Xylulose 5-phosphate <=> Sedoheptulose 7-phosphate + D-Glyceraldehyde 3-phosphate. Reaction R01641 (123038959, 123051323, 123088174, 123150036, 123165497), as in step 11 of reaction sequence 6.
Step 7: Sedoheptulose 7-phosphate + D-Glyceraldehyde 3-phosphate <=> D-Erythrose 4-phosphate + D-Fructose 6-phosphate. Reaction R08575 (123063182, 123072083, 123080370, 123147368, 123158545, 123165449), as in step 9 of reaction sequence 6.
Step 8: D-Erythrose 4-phosphate + D-Xylulose 5-phosphate <=> D-Fructose 6-phosphate + D-Glyceraldehyde 3-phosphate. Reaction R01067 (123038959, 123051323, 123088174, 123150036, 123165497), as in step 7 of reaction sequence 6.
Step 9: D-Fructose 6-phosphate <=> alpha-D-Glucose 6-phosphate. alpha-D-Glucose 6-phosphate <=> D-Fructose 6-phosphate (R13199, EC 5.3.1.9). Catalysed by glucose-6-phosphate isomerase: 123104030, 123112261, 123121778, 123180029, 123187500, 780596.
Step 10: alpha-D-Glucose 6-phosphate <=> beta-D-Glucose 6-phosphate (R02739, EC 5.1.3.15, 5.3.1.9). Catalysed by glucose-6-phosphate 1-epimerase: 123046536, 123047018, 123054394, 123054850, 123103511, 123111728, 123121283, 123132518, 123136594, 123144108, 123154745, 123155984, 123169532, 123183195, 123190285, 123190692; glucose-6-phosphate isomerase: 123104030, 123112261, 123121778, 123180029, 123187500, 780596.

[Reaction sequence 10]
Step 1: Pyruvate <=> (S)-2-Acetolactate. (S)-2-Acetolactate + CO2 <=> 2 Pyruvate (R00226, EC 2.2.1.6). Catalysed by acetolactate synthase I/II/III large subunit: 123128257, 123133511, 123133512, 123138095, 123145358; acetolactate synthase I/III small subunit: 123086780, 123091197, 123096188, 123127668, 123137433, 123144779.
Step 2: (S)-2-Acetolactate <=> 3-Hydroxy-3-methyl-2-oxobutanoic acid (R05071, EC 1.1.1.86). Catalysed by ketol-acid reductoisomerase: 123069152, 123147551, 123183213.
Step 3: 3-Hydroxy-3-methyl-2-oxobutanoic acid => (R)-2,3-Dihydroxy-3-methylbutanoate. (R)-2,3-Dihydroxy-3-methylbutanoate + NADP+ <=> 3-Hydroxy-3-methyl-2-oxobutanoic acid + NADPH + H+ (R04440, EC 1.1.1.86). Catalysed by ketol-acid reductoisomerase: 123069152, 123147551, 123183213.

This pathway is Metabolic pathways - Triticum aestivum (bread wheat).
KEGG pathway taes01100
